One subsystem of AGORA2 Plesiomonas shigelloides 302 73, a genome-scale metabolic model of Plesiomonas shigelloides 302 73, version 2.01: 8 reactions and 12 genes.
Reactions are grouped by the subsystem they have in other AGORA2 strains.

- L-Aspartate 4-semialdehyde + Pyruvate <=> 4-hydroxy-tetrahydrodipicolinate + Water + proton in the cytoplasm. 4-hydroxy-tetrahydrodipicolinate synthase, encoded by 1315976.3.699.peg.
- 4-hydroxy-tetrahydrodipicolinate + proton + Nicotinamide adenine dinucleotide - reduced <=> Water + Nicotinamide adenine dinucleotide + 2,3,4,5-Tetrahydrodipicolinate in the cytoplasm. 4-hydroxy-tetrahydrodipicolinate reductase, encoded by 1315976.3.2879.peg.
- Water + Succinyl-CoA + 2,3,4,5-Tetrahydrodipicolinate => Coenzyme A + N-Succinyl-2-L-amino-6-oxoheptanedioate in the cytoplasm. tetrahydrodipicolinate succinylase (EC 2.3.1.117), encoded by 1315976.3.2803.peg.
- N2-Acetyl-L-aminoadipyl-delta-phosphate + Nicotinamide adenine dinucleotide phosphate - reduced => N2-Acetyl-L-aminoadipate semialdehyde + Nicotinamide adenine dinucleotide phosphate + hydrogenphosphate in the cytoplasm. Lysine biosynthesis AAA pathway 2/AcetylCoA to Lysine, encoded by g.31988.CDS.128 or g.31988.CDS.1358.
- Water + N6-Acetyl-LL-2,6-diaminoheptanedioate <=> LL-2,6-Diaminoheptanedioate + Acetate in the cytoplasm. N-acetyl-L,L-diaminopimelate deacetylase (EC 3.5.1.47), encoded by 1315976.3.3256_17.peg or 1315976.3.3257_17.peg.
- meso-2,6-Diaminoheptanedioate + proton => Carbon dioxide + L-lysine in the cytoplasm. diaminopimelate decarboxylase (EC 4.1.1.20), encoded by 1315976.3.2365_21.peg.
- proton + L-lysine => 1,5-Diaminopentane + Carbon dioxide in the cytoplasm. lysine decarboxylase (EC 4.1.1.18), encoded by g.31988.CDS.257 or g.31988.CDS.2625 or g.31988.CDS.652.
- Water + N-Succinyl-LL-2,6-diaminoheptanedioate => LL-2,6-Diaminoheptanedioate + Succinate in the cytoplasm. succinyl-diaminopimelate desuccinylase (EC 3.5.1.18), encoded by 1315976.3.689.peg.

Genes: 1315976.3.2879.peg, 1315976.3.699.peg, g.31988.CDS.128, g.31988.CDS.1358, 1315976.3.3256_17.peg, 1315976.3.3257_17.peg, 1315976.3.2365_21.peg, g.31988.CDS.257, g.31988.CDS.2625, g.31988.CDS.652, 1315976.3.689.peg, 1315976.3.2803.peg

Subsystem: Lysine metabolism